572010.4 (emmamglass/ProbioticsAndWomensHealth): Galactose metabolism
Organism: Slackia isoflavoniconvertens
3 reactions and 4 genes.
The model file names no subsystems; reactions are grouped by the subsystem or pathway that their identifiers have in BiGG, VMH, KEGG or MetaCyc, so a group may be only a fragment of its pathway.
Gene identifiers with a prefix, such as shi:Shel_27450, appear to be sequence matches in KEGG and can belong to other species.

reaction | equation | compartment | EC | gene rule | PMID
4-epimerase | UDP-glucose <-> UDP-galactose | cytosol | 5.1.3.2 | shi:Shel_27450 or dol:Dole_0560 | -
UDP-D-galactopyranose furanomutase | UDP-galactose <-> UDP-D-galacto-1,4-furanose | cytosol | 5.4.99.9 | pcat:Pcatena_12030 | -
Lactose galactohydrolase | beta-Lactose + H2O <-> beta D-Galactose + ALPHA-D-GLUCOSE | cytosol | 3.2.1.108 | scg:SCI_1409 | -

Genes: shi:Shel_27450, dol:Dole_0560, pcat:Pcatena_12030, scg:SCI_1409